EaedisUSNM41457 (maureencarey/paradigm): tRNA charging
Organism: an organism or community that the file does not name
20 reactions and 25 genes.
The model file names no subsystems; reactions are grouped by the subsystem or pathway that their identifiers have in BiGG, VMH, KEGG or MetaCyc, so a group may be only a fragment of its pathway.

1. Alanyl-tRNA synthetase, EC 6.1.1.7
   L-Alanine + ATP + TRNA(Ala) -> L-Alanyl-tRNA(Ala) + AMP + Diphosphate  (cytosol)
   Genes: EDEG_00097-t26_1-p1

2. Arginyl-tRNA synthetase, EC 6.1.1.19
   L-Arginine + ATP + TRNA(Arg) -> AMP + L-Arginyl-tRNA(Arg) + Diphosphate  (cytosol)
   Genes: EDEG_02240-t26_1-p1

3. Aspartyl-tRNA synthetase, EC 6.1.1.23, 6.1.1.12
   L-Aspartate + ATP + TRNA(Asp) -> AMP + L-Aspartyl-tRNA(Asp) + Diphosphate  (cytosol)
   Genes: EDEG_01296-t26_1-p1

4. Lysyl-tRNA synthetase, EC 6.1.1.6
   ATP + L-Lysine + TRNA(Lys) -> AMP + L-Lysine-tRNA (Lys) + Diphosphate  (cytosol)
   Genes: EDEG_01279-t26_1-p1

5. Valyl-tRNA synthetase, EC 6.1.1.9
   ATP + TRNA(Val) + L-Valine -> AMP + Diphosphate + L-Valyl-tRNA(Val)  (cytosol)
   Genes: EDEG_00674-t26_1-p1 or EDEG_01213-t26_1-p1 or EDEG_01214-t26_1-p1

6. Phenylalanyl-tRNA synthetase, EC 6.1.1.20
   ATP + L-Phenylalanine + TRNA(Phe) -> AMP + L-Phenylalanyl-tRNA(Phe) + Diphosphate  (cytosol)
   Genes: (EDEG_00970-t26_1-p1 and EDEG_03364-t26_1-p1) or EDEG_00970-t26_1-p1 or EDEG_03364-t26_1-p1

7. Cysteinyl-tRNA synthetase, EC 6.1.1.15, 6.1.1.16
   ATP + L-Cysteine + TRNA(Cys) -> AMP + L-Cysteinyl-tRNA(Cys) + Diphosphate  (cytosol)
   Genes: EDEG_03840-t26_1-p1 or EDEG_03841-t26_1-p1

8. Leucyl-tRNA synthetase, EC 6.1.1.4
   ATP + L-Leucine + TRNA(Leu) -> AMP + L-Leucyl-tRNA(Leu) + Diphosphate  (cytosol)
   Genes: EDEG_00674-t26_1-p1

9. Methionyl-tRNA synthetase, EC 6.1.1.10
   ATP + L-Methionine + TRNA(Met) -> AMP + L-Methionyl-tRNA (Met) + Diphosphate  (cytosol)
   Genes: EDEG_00140-t26_1-p1 or EDEG_02124-t26_1-p1

10. Threonyl-tRNA synthetase, EC 6.1.1.3
   ATP + L-Threonine + TRNA(Thr) -> AMP + Diphosphate + L-Threonyl-tRNA(Thr)  (cytosol)
   Genes: EDEG_02285-t26_1-p1

11. Tryptophanyl-tRNA synthetase, EC 6.1.1.2
   ATP + TRNA(Trp) + L-Tryptophan -> AMP + Diphosphate + L-Tryptophanyl-tRNA(Trp)  (cytosol)
   Genes: EDEG_02381-t26_1-p1

12. Asparaginyl-tRNA synthetase, EC 6.1.1.22
   L-Asparagine + ATP + TRNA Asn C10H17O10PR2 -> AMP + L-Asparaginyl-tRNA(Asn) + Diphosphate  (cytosol)
   Genes: EDEG_03801-t26_1-p1

13. Glutaminyl-tRNA synthetase, EC 6.1.1.18
   ATP + L-Glutamine + TRNA(Gln) -> AMP + L-Glutaminyl-tRNA(Gln) + Diphosphate  (cytosol)
   Genes: EDEG_02238-t26_1-p1 or EDEG_03810-t26_1-p1

14. Glycyl-tRNA synthetase, EC 6.1.1.14
   ATP + Glycine + TRNA(Gly) -> AMP + Glycyl-tRNA(Gly) + Diphosphate  (cytosol)
   Genes: EDEG_00995-t26_1-p1

15. Histidyl-tRNA synthetase, EC 6.1.1.21
   ATP + L-Histidine + TRNA(His) -> AMP + L-Histidyl-tRNA(His) + Diphosphate  (cytosol)
   Genes: EDEG_02983-t26_1-p1

16. Isoleucyl-tRNA synthetase, EC 6.1.1.5
   ATP + L-Isoleucine + TRNA(Ile) -> AMP + L-Isoleucyl-tRNA(Ile) + Diphosphate  (cytosol)
   Genes: EDEG_00988-t26_1-p1

17. Prolyl-tRNA synthetase, EC 6.1.1.15
   ATP + L-Proline + TRNA(Pro) -> AMP + Diphosphate + L-Prolyl-tRNA(Pro)  (cytosol)
   Genes: EDEG_03206-t26_1-p1 or EDEG_03207-t26_1-p1

18. Seryl-tRNA synthetase, EC 6.1.1.11
   ATP + L-Serine + TRNA(Ser) -> AMP + Diphosphate + L-Seryl-tRNA(Ser)  (cytosol)
   Genes: EDEG_01856-t26_1-p1

19. Tyrosyl-tRNA synthetase, EC 6.1.1.1
   ATP + TRNA(Tyr) + L-Tyrosine -> AMP + Diphosphate + L-Tyrosyl-tRNA(Tyr)  (cytosol)
   Genes: EDEG_00100-t26_1-p1

20. Seryl-tRNA synthetase (selenocystein), EC 6.1.1.11
   ATP + L-Serine + TRNA(SeCys) -> AMP + Diphosphate + L-Seryl-tRNA(Sec)  (cytosol)